Eicosanoid metabolism in Homo sapiens
Subsystem of reconA (resendislab/Modeling_Heterogeneity_Cancer_Metabolism_MICOM), a genome-scale metabolic model of Homo sapiens. It holds 12 reactions and 5 genes.

1. RE1818 (RE1818M), EC 2.5.1.18
   glutathionate(1-) + 12-dehydro-leukotriene B4 <-> 12-oxo-c-LTB3  (mitochondrion)
   Genes: GSTK1 or GSTZ1 or MGST1
   Evidence: PMID 8244977

2. RE1818 (RE1818R), EC 2.5.1.18
   glutathionate(1-) + 12-dehydro-leukotriene B4 <-> 12-oxo-c-LTB3  (endoplasmic reticulum)
   Genes: MGST1 or MGST2 or MGST3
   Evidence: PMID 8244977

3. RE3532 (RE3532M), EC 2.5.1.18
   glutathionate(1-) + 9-deoxy-delta12-PGD2 <-> S-(9-deoxy-delta12-PGD2)-glutathione  (mitochondrion)
   Genes: GSTK1 or GSTZ1 or MGST1
   Evidence: PMID 9755286

4. RE3532 (RE3532R), EC 2.5.1.18
   glutathionate(1-) + 9-deoxy-delta12-PGD2 <-> S-(9-deoxy-delta12-PGD2)-glutathione  (endoplasmic reticulum)
   Genes: MGST1 or MGST2 or MGST3
   Evidence: PMID 9755286

5. RE3533 (RE3533M), EC 2.5.1.18
   glutathionate(1-) + prostaglandin J2 <-> S-(PGJ2)-glutathione  (mitochondrion)
   Genes: GSTK1 or GSTZ1 or MGST1
   Evidence: PMID 9755286

6. RE3533 (RE3533R), EC 2.5.1.18
   glutathionate(1-) + prostaglandin J2 <-> S-(PGJ2)-glutathione  (endoplasmic reticulum)
   Genes: MGST1 or MGST2 or MGST3
   Evidence: PMID 9755286

7. RE3534 (RE3534M), EC 2.5.1.18
   glutathionate(1-) + delta12-Prostaglandin J2 <-> S-(9-deoxy-delta9,12-PGD2)-glutathione  (mitochondrion)
   Genes: GSTK1 or GSTZ1 or MGST1
   Evidence: PMID 9755286

8. RE3534 (RE3534R), EC 2.5.1.18
   glutathionate(1-) + delta12-Prostaglandin J2 <-> S-(9-deoxy-delta9,12-PGD2)-glutathione  (endoplasmic reticulum)
   Genes: MGST1 or MGST2 or MGST3
   Evidence: PMID 9755286

9. RE3554 (RE3554M), EC 2.5.1.18
   glutathionate(1-) + prostaglandin A2 <-> S-(PGA2)-glutathione + H+  (mitochondrion)
   Genes: GSTK1 or GSTZ1 or MGST1
   Evidence: PMID 9755286

10. RE3554 (RE3554R), EC 2.5.1.18
   glutathionate(1-) + prostaglandin A2 <-> S-(PGA2)-glutathione + H+  (endoplasmic reticulum)
   Genes: MGST1 or MGST2 or MGST3
   Evidence: PMID 9755286

11. RE3557 (RE3557M), EC 2.5.1.18
   glutathionate(1-) + prostaglandin A1(1-) <-> S-(PGA1)-glutathione  (mitochondrion)
   Genes: GSTK1 or GSTZ1 or MGST1
   Evidence: PMID 9755286

12. RE3557 (RE3557R), EC 2.5.1.18
   glutathionate(1-) + prostaglandin A1(1-) <-> S-(PGA1)-glutathione  (endoplasmic reticulum)
   Genes: MGST1 or MGST2 or MGST3
   Evidence: PMID 9755286

Genes: GSTK1, GSTZ1, MGST1, MGST2, MGST3